AGORA2 Escherichia coli KTE236: Arginine and proline metabolism
Organism: Escherichia coli KTE236
44 reactions and 66 genes.

1. 1-Pyrroline-4-hydroxy-2-carboxylate aminohydrolase (decyclizing) (1P4H2CBXLAH), EC 3.5.4.22
   1-Pyrroline-4-hydroxy-2-carboxylate + H2O + H+ <=> 2,5-Dioxopentanoate + Ammonium  (cytosol)
   Genes: A197_RS18965

2. 5-deoxyadenosine nuclosidase (5DOAN)
   5-Deoxyadenosine + H2O => 5-deoxyribose + Adenine  (cytosol)

3. Trans-aconitate methyltransferase (ACONMT), EC 2.1.1.144
   trans-Aconitate + S-Adenosyl-L-methionine => E-3-carboxy-2-pentenedioate 6-methyl ester + S-Adenosyl-L-homocysteine  (cytosol)
   Genes: A197_RS13060 or WP_001551134.1

4. S-Adenosyl-L-methionine:[myelin-basic-protein]-arginine N-omega methyltransferase (MBPAOMT)
   S-Adenosyl-L-methionine + [Myeline basic protein] L-arginine <=> S-Adenosyl-L-homocysteine + H+ + [Myeline basic protein] N(omega)-methyl-L-arginine  (cytosol)
   Genes: WP_000096053.1

5. acetylornithine transaminase (ACOTA), EC 2.6.1.11
   N(2)-acetyl-L-ornithine + 2-Oxoglutarate <=> 2-acetamido-5-oxopentanoate + L-glutamate  (cytosol)
   Genes: 1181780.3.4542_7.peg

6. glutamate 5-kinase (GLU5K), EC 2.7.2.11
   ATP + L-glutamate => ADP + L-Glutamate 5-phosphate  (cytosol)
   Genes: 1181780.3.230.peg

7. Glutamate-5-semialdehyde dehydrogenase, reversible (G5SDr), EC 1.2.1.41
   L-Glutamate 5-phosphate + H+ + NADPH <=> L-Glutamate 5-semialdehyde + NADP+ + phosphate  (cytosol)
   Genes: 1181780.3.231.peg

8. ornithine transacetylase (ORNTAC), EC 2.3.1.35
   N(2)-acetyl-L-ornithine + L-glutamate <=> N-acetyl-L-glutamate(2-) + Ornithine  (cytosol)
   Genes: 1181780.3.4541_17.peg

9. acetylglutamate kinase (ACGK), EC 2.7.2.8
   N-acetyl-L-glutamate(2-) + ATP => N-acetyl-L-gamma-glutamyl phosphate(3-) + ADP  (cytosol)
   Genes: (WP_001309895.1 or A197_RS23480) or (WP_001309895.1 or A197_RS23480)

10. L-Arginine:glycine amidinotransferase (ARGAMDTR)
   4-Aminobutanoate + L-arginine <=> 4-Guanidinobutanoate + Ornithine  (cytosol)
   Genes: A197_RS16910 or WP_001003734.1 or A197_RS20980 or A197_RS07955 or A197_RS23540

11. 4-Guanidinobutanoate amidinohydrolase (4GBTAH)
   4-Guanidinobutanoate + H2O <=> 4-Aminobutanoate + Urea  (cytosol)
   Genes: A197_RS19310 or WP_001550690.1

12. Adenosylmethionine Decarboxylase (ADMDC), EC 4.1.1.50
   S-Adenosyl-L-methionine + H+ => S-Adenosylmethioninamine + CO2  (cytosol)
   Genes: A197_RS20440

13. allophanate hydrolase (ALPHNH), EC 3.5.1.54
   Allophanate + H2O + 3 H+ => 2 CO2 + 2 Ammonium  (cytosol)
   Genes: A197_RS17680 and A197_RS17675

14. amidase (AMID), EC 3.5.1.4
   4-Guanidinobutanamide + H2O => 4-Guanidinobutanoate + Ammonium  (cytosol)
   Genes: A197_RS19765

15. amidase (AMID2), EC 3.5.1.4
   H2O + 2-Phenylacetamide => Ammonium + phenylacetate  (cytosol)
   Genes: A197_RS19765

16. amidase (AMID4), EC 3.5.1.4
   Acetamide + H2O => Acetate + Ammonium  (cytosol)
   Genes: A197_RS19765

17. amidase (AMID5), EC 3.5.1.4
   Acrylamide + H2O => acrylate + Ammonium  (cytosol)
   Genes: A197_RS19765

18. arginine decarboxylase (ARGDC), EC 4.1.1.19
   L-arginine + H+ => agmatinium(2+) + CO2  (cytosol)
   Genes: A197_RS22640 or A197_RS05345 or (WP_001295380.1 or WP_001550466.1)

19. agmatinase (AGMT), EC 3.5.3.11
   agmatinium(2+) + H2O => Putrescine + Urea  (cytosol)
   Genes: WP_000105562.1 or A197_RS05350

20. Spermidine:putrescine 4-aminobutyltransferase (PSCNABT)
   Putrescine + Spermidine <=> trimethylenediaminium + Homospermidine  (cytosol)
   Genes: WP_000197201.1 or A197_RS23585

21. Putrescine:putrescine 4-aminobutyltransferase (ammonia-forming) (PTRCABT)
   2 Putrescine <=> Homospermidine + Ammonium  (cytosol)
   Genes: WP_000197201.1 or A197_RS23585

22. Putrescine Transaminase (PTRCTA), EC 2.6.1.29
   2-Oxoglutarate + Putrescine => 4-Aminobutanal + L-glutamate  (cytosol)
   Genes: A197_RS04190 or WP_023063587.1

23. Arginine racemase (ARGR)
   L-arginine <=> D-arginine  (cytosol)
   Genes: A197_RS08450 or A197_RS00025

24. Arginine succinyltransferase (AST), EC 2.3.1.109
   L-arginine + Succinyl-CoA => CoA + H+ + N2-Succinyl-L-arginine  (cytosol)
   Genes: WP_001551209.1 or A197_RS11785

25. Succinylarginine dihydrolase (SADH), EC 2.6.1.69
   2 H2O + 2 H+ + N2-Succinyl-L-arginine => CO2 + 2 Ammonium + N2-Succinyl-L-ornithine  (cytosol)
   Genes: A197_RS11795 or WP_001551207.1

26. Succinylornithine transaminase (SOTA), EC 2.6.1.81
   2-Oxoglutarate + N2-Succinyl-L-ornithine => L-glutamate + N2-Succinyl-L-glutamate 5-semialdehyde  (cytosol)
   Genes: A197_RS11780

27. Succinylglutamic semialdehyde dehydrogenase (SGSAD), EC 1.2.1.71
   H2O + NAD+ + N2-Succinyl-L-glutamate 5-semialdehyde => 2 H+ + NADH + N2-Succinyl-L-glutamate  (cytosol)
   Genes: A197_RS11790

28. Succinylglutamate desuccinylase (SGDS), EC 3.5.1.96
   H2O + N2-Succinyl-L-glutamate => L-glutamate + Succinate  (cytosol)
   Genes: (WP_001551206.1 or A197_RS11800) or (WP_001551206.1 or A197_RS11800)

29. Carbamate kinase (CBMK)
   ATP + CO2 + Ammonium => ADP + Carbamoyl phosphate + 2 H+  (cytosol)
   Genes: A197_RS19400 or A197_RS18425 or WP_001550761.1 or WP_001550681.1

30. N-acetylornithine carbamoyltransferase (ACOCT), EC 2.1.3.9
   N(2)-acetyl-L-ornithine + Carbamoyl phosphate => N-Acetyl-L-citrulline + phosphate  (cytosol)
   Genes: A197_RS05360 or A197_RS07950 or WP_000098598.1 or WP_001551443.1

31. Creatinine iminohydrolase (CRTNIH)
   creatinine + H2O + H+ <=> N-Methylhydantoin + Ammonium  (cytosol)
   Genes: WP_001176295.1 or A197_RS14430

32. L-Erythro-4-Hydroxyglutamate:2-Oxoglutarate Aminotransferase (EHGLAT), EC 2.6.1.1
   2-Oxoglutarate + erythro-4-hydroxy-L-glutamate(1-) => 4-hydroxy-2-oxoglutarate(2-) + L-glutamate  (cytosol)
   Genes: WP_000462687.1 or A197_RS16395 or A197_RS01215

33. 2-dehydro-3-deoxy-phosphogluconate aldolase (DDPGA), EC 4.1.2.14
   4-hydroxy-2-oxoglutarate(2-) <=> glyoxylate + Pyruvate  (cytosol)
   Genes: (A197_RS11270 and A197_RS11270) or A197_RS11270

34. gamma-glutamyl-gamma aminobutyric acid dehydrogenase (GGGABADr), EC 1.2.1.-
   gamma-glutamyl-gamma-butyraldehyde + H2O + NADP+ <=> gamma-glutamyl-gamma aminobutyric acid + 2 H+ + NADPH  (cytosol)
   Genes: A197_RS14290 or (WP_000799961.1 or WP_001289165.1 or A197_RS02565)

35. Gamma-glutamyl-gamma aminobutyric acid dehydrogenase, NAD (GGGABARr), EC 1.2.1.-
   gamma-glutamyl-gamma-butyraldehyde + H2O + NAD+ <=> gamma-glutamyl-gamma aminobutyric acid + 2 H+ + NADH  (cytosol)
   Genes: A197_RS14290 or (WP_000799961.1 or WP_001289165.1 or A197_RS02565)

36. methylthioadenosine nucleosidase (MTAN), EC 3.2.2.16
   5-Methylthioadenosine + H2O => 5-Methylthio-D-ribose + Adenine  (cytosol)
   Genes: A197_RS20245 and A197_RS20245

37. L-ProlineNADP+ 5-oxidoreductase (P5CRyr), EC 1.5.1.2
   NADP+ + L-proline <=> 1-Pyrroline-5-carboxylate + 2 H+ + NADPH  (cytosol)
   Genes: A197_RS19105 or WP_001550713.1

38. L-ProlineNAD+ 5-Oxidoreductase (PRO1x), EC 1.5.1.2, 1.5.99.8
   NAD+ + L-proline => 1-Pyrroline-5-carboxylate + 2 H+ + NADH  (cytosol)
   Genes: WP_001550713.1 or A197_RS19105

39. Proline Dehydrogenase (PROD2), EC 1.5.-.-, 1.5.99.8
   FAD + L-proline => 1-Pyrroline-5-carboxylate + FADH2 + H+  (cytosol)
   Genes: A197_RS16005

40. Proline dehydrogenase (trans-4-Hydroxy-L-proline) (PROD3), EC 1.5.99.8
   trans-4-hydroxy-L-proline + FAD <=> L-1-Pyrroline-3-hydroxy-5-carboxylate + FADH2 + H+  (cytosol)
   Genes: A197_RS16005

41. Glutathionylspermidine amidase (GSPMDA), EC 3.5.1.78
   Glutathionylspermidine + H2O => Reduced glutathione + Spermidine  (cytosol)
   Genes: A197_RS04600

42. Glutathionylspermidine synthetase (GSPMDS), EC 6.3.1.8
   ATP + Reduced glutathione + Spermidine => ADP + Glutathionylspermidine + H+ + phosphate  (cytosol)
   Genes: A197_RS04600

43. Spermidine acetyltransferase (SPMDAT1), EC 2.3.1.57
   Acetyl-CoA + Spermidine => N(1)-acetylspermidinium(2+) + CoA + H+  (cytosol)
   Genes: A197_RS12885 or WP_001138584.1

44. Spermidine acetyltransferase (N8) (SPMDAT2), EC 2.3.1.57, 2.6.1.29
   Acetyl-CoA + Spermidine => CoA + H+ + N(8)-acetylspermidinium(2+)  (cytosol)
   Genes: WP_001138584.1 or A197_RS12885